Glycerol-3-phosphate dehydrogenase [NAD(+)], cytoplasmic (gene GPD1, UniProt P21695, HMDBP00837, locus 12q12-q13); also called GPD-C, GPDH-C (part 34 of 162)

Organism: Homo sapiens

Pathways
Cardiolipin Biosynthesis CL(i-12:0/18:2(9Z,11Z)/18:2(9Z,11Z)/a-13:0) (SMP49124); Cardiolipin Biosynthesis CL(i-12:0/18:2(9Z,11Z)/18:2(9Z,11Z)/a-15:0) (SMP49125); Cardiolipin Biosynthesis CL(i-12:0/18:2(9Z,11Z)/18:2(9Z,11Z)/a-17:0) (SMP49126); Cardiolipin Biosynthesis CL(i-12:0/18:2(9Z,11Z)/18:2(9Z,11Z)/a-21:0) (SMP49127); Cardiolipin Biosynthesis CL(i-12:0/18:2(9Z,11Z)/18:2(9Z,11Z)/a-25:0) (SMP49128); Cardiolipin Biosynthesis CL(i-12:0/18:2(9Z,11Z)/18:2(9Z,11Z)/i-12:0) (SMP49129); Cardiolipin Biosynthesis CL(i-12:0/18:2(9Z,11Z)/18:2(9Z,11Z)/i-13:0) (SMP49130); Cardiolipin Biosynthesis CL(i-12:0/18:2(9Z,11Z)/18:2(9Z,11Z)/i-14:0) (SMP49131); Cardiolipin Biosynthesis CL(i-12:0/18:2(9Z,11Z)/18:2(9Z,11Z)/i-15:0) (SMP49132); Cardiolipin Biosynthesis CL(i-12:0/18:2(9Z,11Z)/18:2(9Z,11Z)/i-16:0) (SMP49133); Cardiolipin Biosynthesis CL(i-12:0/18:2(9Z,11Z)/18:2(9Z,11Z)/i-17:0) (SMP49134); Cardiolipin Biosynthesis CL(i-12:0/18:2(9Z,11Z)/18:2(9Z,11Z)/i-18:0) (SMP49135); Cardiolipin Biosynthesis CL(i-12:0/18:2(9Z,11Z)/18:2(9Z,11Z)/i-19:0) (SMP49136); Cardiolipin Biosynthesis CL(i-12:0/18:2(9Z,11Z)/18:2(9Z,11Z)/i-20:0) (SMP49137); Cardiolipin Biosynthesis CL(i-12:0/18:2(9Z,11Z)/18:2(9Z,11Z)/i-21:0) (SMP49138); Cardiolipin Biosynthesis CL(i-12:0/18:2(9Z,11Z)/18:2(9Z,11Z)/i-22:0) (SMP49139); Cardiolipin Biosynthesis CL(i-12:0/18:2(9Z,11Z)/18:2(9Z,11Z)/i-24:0) (SMP49140); Cardiolipin Biosynthesis CL(i-12:0/18:2(9Z,11Z)/a-13:0/18:2(9Z,11Z)) (SMP49141); Cardiolipin Biosynthesis CL(i-12:0/18:2(9Z,11Z)/a-13:0/a-13:0) (SMP49142); Cardiolipin Biosynthesis CL(i-12:0/18:2(9Z,11Z)/a-13:0/a-15:0) (SMP49143); Cardiolipin Biosynthesis CL(i-12:0/18:2(9Z,11Z)/a-13:0/a-17:0) (SMP49144); Cardiolipin Biosynthesis CL(i-12:0/18:2(9Z,11Z)/a-13:0/a-21:0) (SMP49145); Cardiolipin Biosynthesis CL(i-12:0/18:2(9Z,11Z)/a-13:0/a-25:0) (SMP49146); Cardiolipin Biosynthesis CL(i-12:0/18:2(9Z,11Z)/a-13:0/i-12:0) (SMP49147); Cardiolipin Biosynthesis CL(i-12:0/18:2(9Z,11Z)/a-13:0/i-13:0) (SMP49148); Cardiolipin Biosynthesis CL(i-12:0/18:2(9Z,11Z)/a-13:0/i-14:0) (SMP49149); Cardiolipin Biosynthesis CL(i-12:0/18:2(9Z,11Z)/a-13:0/i-15:0) (SMP49150); Cardiolipin Biosynthesis CL(i-12:0/18:2(9Z,11Z)/a-13:0/i-16:0) (SMP49151); Cardiolipin Biosynthesis CL(i-12:0/18:2(9Z,11Z)/a-13:0/i-17:0) (SMP49152); Cardiolipin Biosynthesis CL(i-12:0/18:2(9Z,11Z)/a-13:0/i-18:0) (SMP49153); Cardiolipin Biosynthesis CL(i-12:0/18:2(9Z,11Z)/a-13:0/i-19:0) (SMP49154); Cardiolipin Biosynthesis CL(i-12:0/18:2(9Z,11Z)/a-13:0/i-20:0) (SMP49155); Cardiolipin Biosynthesis CL(i-12:0/18:2(9Z,11Z)/a-13:0/i-21:0) (SMP49156); Cardiolipin Biosynthesis CL(i-12:0/18:2(9Z,11Z)/a-13:0/i-22:0) (SMP49157); Cardiolipin Biosynthesis CL(i-12:0/18:2(9Z,11Z)/a-13:0/i-24:0) (SMP49158); Cardiolipin Biosynthesis CL(i-12:0/18:2(9Z,11Z)/a-15:0/18:2(9Z,11Z)) (SMP49159); Cardiolipin Biosynthesis CL(i-12:0/18:2(9Z,11Z)/a-15:0/a-13:0) (SMP49160); Cardiolipin Biosynthesis CL(i-12:0/18:2(9Z,11Z)/a-15:0/a-15:0) (SMP49161); Cardiolipin Biosynthesis CL(i-12:0/18:2(9Z,11Z)/a-15:0/a-21:0) (SMP49162); Cardiolipin Biosynthesis CL(i-12:0/18:2(9Z,11Z)/a-15:0/a-25:0) (SMP49163); Cardiolipin Biosynthesis CL(i-12:0/18:2(9Z,11Z)/a-15:0/i-12:0) (SMP49164); Cardiolipin Biosynthesis CL(i-12:0/18:2(9Z,11Z)/a-15:0/i-13:0) (SMP49165); Cardiolipin Biosynthesis CL(i-12:0/18:2(9Z,11Z)/a-15:0/i-14:0) (SMP49166); Cardiolipin Biosynthesis CL(i-12:0/18:2(9Z,11Z)/a-15:0/i-15:0) (SMP49167); Cardiolipin Biosynthesis CL(i-12:0/18:2(9Z,11Z)/a-15:0/i-16:0) (SMP49168); Cardiolipin Biosynthesis CL(i-12:0/18:2(9Z,11Z)/a-15:0/i-17:0) (SMP49169); Cardiolipin Biosynthesis CL(i-12:0/18:2(9Z,11Z)/a-15:0/i-18:0) (SMP49170); Cardiolipin Biosynthesis CL(i-12:0/18:2(9Z,11Z)/a-15:0/i-19:0) (SMP49171); Cardiolipin Biosynthesis CL(i-12:0/18:2(9Z,11Z)/a-15:0/i-20:0) (SMP49172); Cardiolipin Biosynthesis CL(i-12:0/18:2(9Z,11Z)/a-15:0/i-21:0) (SMP49173); Cardiolipin Biosynthesis CL(i-12:0/18:2(9Z,11Z)/a-15:0/i-22:0) (SMP49174); Cardiolipin Biosynthesis CL(i-12:0/18:2(9Z,11Z)/a-15:0/i-24:0) (SMP49175); Cardiolipin Biosynthesis CL(i-12:0/18:2(9Z,11Z)/a-17:0/18:2(9Z,11Z)) (SMP49176); Cardiolipin Biosynthesis CL(i-12:0/18:2(9Z,11Z)/a-17:0/a-13:0) (SMP49177); Cardiolipin Biosynthesis CL(i-12:0/18:2(9Z,11Z)/a-17:0/a-15:0) (SMP49178); Cardiolipin Biosynthesis CL(i-12:0/18:2(9Z,11Z)/a-17:0/a-17:0) (SMP49179); Cardiolipin Biosynthesis CL(i-12:0/18:2(9Z,11Z)/a-17:0/a-21:0) (SMP49180); Cardiolipin Biosynthesis CL(i-12:0/18:2(9Z,11Z)/a-17:0/a-25:0) (SMP49181); Cardiolipin Biosynthesis CL(i-12:0/18:2(9Z,11Z)/a-17:0/i-12:0) (SMP49182); Cardiolipin Biosynthesis CL(i-12:0/18:2(9Z,11Z)/a-17:0/i-13:0) (SMP49183); Cardiolipin Biosynthesis CL(i-12:0/18:2(9Z,11Z)/a-17:0/i-14:0) (SMP49184); Cardiolipin Biosynthesis CL(i-12:0/18:2(9Z,11Z)/a-17:0/i-15:0) (SMP49185); Cardiolipin Biosynthesis CL(i-12:0/18:2(9Z,11Z)/a-17:0/i-16:0) (SMP49186); Cardiolipin Biosynthesis CL(i-12:0/18:2(9Z,11Z)/a-17:0/i-17:0) (SMP49187); Cardiolipin Biosynthesis CL(i-12:0/18:2(9Z,11Z)/a-17:0/i-18:0) (SMP49188); Cardiolipin Biosynthesis CL(i-12:0/18:2(9Z,11Z)/a-17:0/i-19:0) (SMP49189); Cardiolipin Biosynthesis CL(i-12:0/18:2(9Z,11Z)/a-17:0/i-20:0) (SMP49190); Cardiolipin Biosynthesis CL(i-12:0/18:2(9Z,11Z)/a-17:0/i-21:0) (SMP49191); Cardiolipin Biosynthesis CL(i-12:0/18:2(9Z,11Z)/a-17:0/i-22:0) (SMP49192); Cardiolipin Biosynthesis CL(i-12:0/18:2(9Z,11Z)/a-17:0/i-24:0) (SMP49193); Cardiolipin Biosynthesis CL(i-12:0/18:2(9Z,11Z)/a-21:0/18:2(9Z,11Z)) (SMP49194); Cardiolipin Biosynthesis CL(i-12:0/18:2(9Z,11Z)/a-21:0/a-13:0) (SMP49195); Cardiolipin Biosynthesis CL(i-12:0/18:2(9Z,11Z)/a-21:0/a-15:0) (SMP49196); Cardiolipin Biosynthesis CL(i-12:0/18:2(9Z,11Z)/a-21:0/a-17:0) (SMP49197); Cardiolipin Biosynthesis CL(i-12:0/18:2(9Z,11Z)/a-21:0/a-21:0) (SMP49198); Cardiolipin Biosynthesis CL(i-12:0/18:2(9Z,11Z)/a-21:0/a-25:0) (SMP49199); Cardiolipin Biosynthesis CL(i-12:0/18:2(9Z,11Z)/a-21:0/i-12:0) (SMP49200); Cardiolipin Biosynthesis CL(i-12:0/18:2(9Z,11Z)/a-21:0/i-13:0) (SMP49201); Cardiolipin Biosynthesis CL(i-12:0/18:2(9Z,11Z)/a-21:0/i-14:0) (SMP49202); Cardiolipin Biosynthesis CL(i-12:0/18:2(9Z,11Z)/a-21:0/i-15:0) (SMP49203); Cardiolipin Biosynthesis CL(i-12:0/18:2(9Z,11Z)/a-21:0/i-16:0) (SMP49204); Cardiolipin Biosynthesis CL(i-12:0/18:2(9Z,11Z)/a-21:0/i-17:0) (SMP49205); Cardiolipin Biosynthesis CL(i-12:0/18:2(9Z,11Z)/a-21:0/i-18:0) (SMP49206); Cardiolipin Biosynthesis CL(i-12:0/18:2(9Z,11Z)/a-21:0/i-19:0) (SMP49207); Cardiolipin Biosynthesis CL(i-12:0/18:2(9Z,11Z)/a-21:0/i-20:0) (SMP49208); Cardiolipin Biosynthesis CL(i-12:0/18:2(9Z,11Z)/a-21:0/i-21:0) (SMP49209); Cardiolipin Biosynthesis CL(i-12:0/18:2(9Z,11Z)/a-21:0/i-22:0) (SMP49210); Cardiolipin Biosynthesis CL(i-12:0/18:2(9Z,11Z)/a-21:0/i-24:0) (SMP49211); Cardiolipin Biosynthesis CL(i-12:0/18:2(9Z,11Z)/a-25:0/18:2(9Z,11Z)) (SMP49212); Cardiolipin Biosynthesis CL(i-12:0/18:2(9Z,11Z)/a-25:0/a-13:0) (SMP49213); Cardiolipin Biosynthesis CL(i-12:0/18:2(9Z,11Z)/a-25:0/a-15:0) (SMP49214); Cardiolipin Biosynthesis CL(i-12:0/18:2(9Z,11Z)/a-25:0/a-17:0) (SMP49215); Cardiolipin Biosynthesis CL(i-12:0/18:2(9Z,11Z)/a-25:0/a-21:0) (SMP49216); Cardiolipin Biosynthesis CL(i-12:0/18:2(9Z,11Z)/a-25:0/a-25:0) (SMP49217); Cardiolipin Biosynthesis CL(i-12:0/18:2(9Z,11Z)/a-25:0/i-12:0) (SMP49218); Cardiolipin Biosynthesis CL(i-12:0/18:2(9Z,11Z)/a-25:0/i-13:0) (SMP49219); Cardiolipin Biosynthesis CL(i-12:0/18:2(9Z,11Z)/a-25:0/i-14:0) (SMP49220); Cardiolipin Biosynthesis CL(i-12:0/18:2(9Z,11Z)/a-25:0/i-15:0) (SMP49221); Cardiolipin Biosynthesis CL(i-12:0/18:2(9Z,11Z)/a-25:0/i-16:0) (SMP49222); Cardiolipin Biosynthesis CL(i-12:0/18:2(9Z,11Z)/a-25:0/i-17:0) (SMP49223); Cardiolipin Biosynthesis CL(i-12:0/18:2(9Z,11Z)/a-25:0/i-18:0) (SMP49224); Cardiolipin Biosynthesis CL(i-12:0/18:2(9Z,11Z)/a-25:0/i-19:0) (SMP49225); Cardiolipin Biosynthesis CL(i-12:0/18:2(9Z,11Z)/a-25:0/i-20:0) (SMP49226); Cardiolipin Biosynthesis CL(i-12:0/18:2(9Z,11Z)/a-25:0/i-21:0) (SMP49227); Cardiolipin Biosynthesis CL(i-12:0/18:2(9Z,11Z)/a-25:0/i-22:0) (SMP49228); Cardiolipin Biosynthesis CL(i-12:0/18:2(9Z,11Z)/a-25:0/i-24:0) (SMP49229); Cardiolipin Biosynthesis CL(i-12:0/18:2(9Z,11Z)/i-12:0/18:2(9Z,11Z)) (SMP49230); Cardiolipin Biosynthesis CL(i-12:0/18:2(9Z,11Z)/i-12:0/a-13:0) (SMP49231); Cardiolipin Biosynthesis CL(i-12:0/18:2(9Z,11Z)/i-12:0/a-15:0) (SMP49232); Cardiolipin Biosynthesis CL(i-12:0/18:2(9Z,11Z)/i-12:0/a-17:0) (SMP49233); Cardiolipin Biosynthesis CL(i-12:0/18:2(9Z,11Z)/i-12:0/a-21:0) (SMP49234); Cardiolipin Biosynthesis CL(i-12:0/18:2(9Z,11Z)/i-12:0/a-25:0) (SMP49235); Cardiolipin Biosynthesis CL(i-12:0/18:2(9Z,11Z)/i-12:0/i-12:0) (SMP49236); Cardiolipin Biosynthesis CL(i-12:0/18:2(9Z,11Z)/i-12:0/i-13:0) (SMP49237); Cardiolipin Biosynthesis CL(i-12:0/18:2(9Z,11Z)/i-12:0/i-14:0) (SMP49238); Cardiolipin Biosynthesis CL(i-12:0/18:2(9Z,11Z)/i-12:0/i-15:0) (SMP49239); Cardiolipin Biosynthesis CL(i-12:0/18:2(9Z,11Z)/i-12:0/i-16:0) (SMP49240); Cardiolipin Biosynthesis CL(i-12:0/18:2(9Z,11Z)/i-12:0/i-17:0) (SMP49241); Cardiolipin Biosynthesis CL(i-12:0/18:2(9Z,11Z)/i-12:0/i-18:0) (SMP49242); Cardiolipin Biosynthesis CL(i-12:0/18:2(9Z,11Z)/i-12:0/i-19:0) (SMP49243); Cardiolipin Biosynthesis CL(i-12:0/18:2(9Z,11Z)/i-12:0/i-20:0) (SMP49244); Cardiolipin Biosynthesis CL(i-12:0/18:2(9Z,11Z)/i-12:0/i-21:0) (SMP49245); Cardiolipin Biosynthesis CL(i-12:0/18:2(9Z,11Z)/i-12:0/i-22:0) (SMP49246); Cardiolipin Biosynthesis CL(i-12:0/18:2(9Z,11Z)/i-12:0/i-24:0) (SMP49247); Cardiolipin Biosynthesis CL(i-12:0/18:2(9Z,11Z)/i-13:0/18:2(9Z,11Z)) (SMP49248); Cardiolipin Biosynthesis CL(i-12:0/18:2(9Z,11Z)/i-13:0/a-13:0) (SMP49249); Cardiolipin Biosynthesis CL(i-12:0/18:2(9Z,11Z)/i-13:0/a-15:0) (SMP49250); Cardiolipin Biosynthesis CL(i-12:0/18:2(9Z,11Z)/i-13:0/a-17:0) (SMP49251); Cardiolipin Biosynthesis CL(i-12:0/18:2(9Z,11Z)/i-13:0/a-21:0) (SMP49252); Cardiolipin Biosynthesis CL(i-12:0/18:2(9Z,11Z)/i-13:0/a-25:0) (SMP49253); Cardiolipin Biosynthesis CL(i-12:0/18:2(9Z,11Z)/i-13:0/i-12:0) (SMP49254); Cardiolipin Biosynthesis CL(i-12:0/18:2(9Z,11Z)/i-13:0/i-13:0) (SMP49255); Cardiolipin Biosynthesis CL(i-12:0/18:2(9Z,11Z)/i-13:0/i-14:0) (SMP49256); Cardiolipin Biosynthesis CL(i-12:0/18:2(9Z,11Z)/i-13:0/i-15:0) (SMP49257); Cardiolipin Biosynthesis CL(i-12:0/18:2(9Z,11Z)/i-13:0/i-16:0) (SMP49258); Cardiolipin Biosynthesis CL(i-12:0/18:2(9Z,11Z)/i-13:0/i-17:0) (SMP49259); Cardiolipin Biosynthesis CL(i-12:0/18:2(9Z,11Z)/i-13:0/i-18:0) (SMP49260); Cardiolipin Biosynthesis CL(i-12:0/18:2(9Z,11Z)/i-13:0/i-19:0) (SMP49261); Cardiolipin Biosynthesis CL(i-12:0/18:2(9Z,11Z)/i-13:0/i-20:0) (SMP49262); Cardiolipin Biosynthesis CL(i-12:0/18:2(9Z,11Z)/i-13:0/i-21:0) (SMP49263); Cardiolipin Biosynthesis CL(i-12:0/18:2(9Z,11Z)/i-13:0/i-22:0) (SMP49264); Cardiolipin Biosynthesis CL(i-12:0/18:2(9Z,11Z)/i-13:0/i-24:0) (SMP49265); Cardiolipin Biosynthesis CL(i-12:0/18:2(9Z,11Z)/i-14:0/18:2(9Z,11Z)) (SMP49266); Cardiolipin Biosynthesis CL(i-12:0/18:2(9Z,11Z)/i-14:0/a-13:0) (SMP49267); Cardiolipin Biosynthesis CL(i-12:0/18:2(9Z,11Z)/i-14:0/a-15:0) (SMP49268); Cardiolipin Biosynthesis CL(i-12:0/18:2(9Z,11Z)/i-14:0/a-17:0) (SMP49269); Cardiolipin Biosynthesis CL(i-12:0/18:2(9Z,11Z)/i-14:0/a-21:0) (SMP49270); Cardiolipin Biosynthesis CL(i-12:0/18:2(9Z,11Z)/i-14:0/a-25:0) (SMP49271); Cardiolipin Biosynthesis CL(i-12:0/18:2(9Z,11Z)/i-14:0/i-12:0) (SMP49272); Cardiolipin Biosynthesis CL(i-12:0/18:2(9Z,11Z)/i-14:0/i-13:0) (SMP49273); Cardiolipin Biosynthesis CL(i-12:0/18:2(9Z,11Z)/i-14:0/i-14:0) (SMP49274); Cardiolipin Biosynthesis CL(i-12:0/18:2(9Z,11Z)/i-14:0/i-15:0) (SMP49275); Cardiolipin Biosynthesis CL(i-12:0/18:2(9Z,11Z)/i-14:0/i-16:0) (SMP49276); Cardiolipin Biosynthesis CL(i-12:0/18:2(9Z,11Z)/i-14:0/i-17:0) (SMP49277); Cardiolipin Biosynthesis CL(i-12:0/18:2(9Z,11Z)/i-14:0/i-18:0) (SMP49278); Cardiolipin Biosynthesis CL(i-12:0/18:2(9Z,11Z)/i-14:0/i-19:0) (SMP49279); Cardiolipin Biosynthesis CL(i-12:0/18:2(9Z,11Z)/i-14:0/i-20:0) (SMP49280); Cardiolipin Biosynthesis CL(i-12:0/18:2(9Z,11Z)/i-14:0/i-21:0) (SMP49281); Cardiolipin Biosynthesis CL(i-12:0/18:2(9Z,11Z)/i-14:0/i-22:0) (SMP49282); Cardiolipin Biosynthesis CL(i-12:0/18:2(9Z,11Z)/i-14:0/i-24:0) (SMP49283); Cardiolipin Biosynthesis CL(i-12:0/18:2(9Z,11Z)/i-15:0/18:2(9Z,11Z)) (SMP49284); Cardiolipin Biosynthesis CL(i-12:0/18:2(9Z,11Z)/i-15:0/a-13:0) (SMP49285); Cardiolipin Biosynthesis CL(i-12:0/18:2(9Z,11Z)/i-15:0/a-15:0) (SMP49286); Cardiolipin Biosynthesis CL(i-12:0/18:2(9Z,11Z)/i-15:0/a-17:0) (SMP49287); Cardiolipin Biosynthesis CL(i-12:0/18:2(9Z,11Z)/i-15:0/a-21:0) (SMP49288); Cardiolipin Biosynthesis CL(i-12:0/18:2(9Z,11Z)/i-15:0/a-25:0) (SMP49289); Cardiolipin Biosynthesis CL(i-12:0/18:2(9Z,11Z)/i-15:0/i-12:0) (SMP49290); Cardiolipin Biosynthesis CL(i-12:0/18:2(9Z,11Z)/i-15:0/i-13:0) (SMP49291); Cardiolipin Biosynthesis CL(i-12:0/18:2(9Z,11Z)/i-15:0/i-14:0) (SMP49292); Cardiolipin Biosynthesis CL(i-12:0/18:2(9Z,11Z)/i-15:0/i-15:0) (SMP49293); Cardiolipin Biosynthesis CL(i-12:0/18:2(9Z,11Z)/i-15:0/i-16:0) (SMP49294); Cardiolipin Biosynthesis CL(i-12:0/18:2(9Z,11Z)/i-15:0/i-17:0) (SMP49295); Cardiolipin Biosynthesis CL(i-12:0/18:2(9Z,11Z)/i-15:0/i-18:0) (SMP49296); Cardiolipin Biosynthesis CL(i-12:0/18:2(9Z,11Z)/i-15:0/i-19:0) (SMP49297); Cardiolipin Biosynthesis CL(i-12:0/18:2(9Z,11Z)/i-15:0/i-20:0) (SMP49298); Cardiolipin Biosynthesis CL(i-12:0/18:2(9Z,11Z)/i-15:0/i-21:0) (SMP49299); Cardiolipin Biosynthesis CL(i-12:0/18:2(9Z,11Z)/i-15:0/i-22:0) (SMP49300); Cardiolipin Biosynthesis CL(i-12:0/18:2(9Z,11Z)/i-15:0/i-24:0) (SMP49301); Cardiolipin Biosynthesis CL(i-12:0/18:2(9Z,11Z)/i-16:0/18:2(9Z,11Z)) (SMP49302); Cardiolipin Biosynthesis CL(i-12:0/18:2(9Z,11Z)/i-16:0/a-13:0) (SMP49303); Cardiolipin Biosynthesis CL(i-12:0/18:2(9Z,11Z)/i-16:0/a-15:0) (SMP49304); Cardiolipin Biosynthesis CL(i-12:0/18:2(9Z,11Z)/i-16:0/a-17:0) (SMP49305); Cardiolipin Biosynthesis CL(i-12:0/18:2(9Z,11Z)/i-16:0/a-21:0) (SMP49306); Cardiolipin Biosynthesis CL(i-12:0/18:2(9Z,11Z)/i-16:0/a-25:0) (SMP49307); Cardiolipin Biosynthesis CL(i-12:0/18:2(9Z,11Z)/i-16:0/i-12:0) (SMP49308); Cardiolipin Biosynthesis CL(i-12:0/18:2(9Z,11Z)/i-16:0/i-13:0) (SMP49309); Cardiolipin Biosynthesis CL(i-12:0/18:2(9Z,11Z)/i-16:0/i-14:0) (SMP49310); Cardiolipin Biosynthesis CL(i-12:0/18:2(9Z,11Z)/i-16:0/i-15:0) (SMP49311); Cardiolipin Biosynthesis CL(i-12:0/18:2(9Z,11Z)/i-16:0/i-16:0) (SMP49312); Cardiolipin Biosynthesis CL(i-12:0/18:2(9Z,11Z)/i-16:0/i-17:0) (SMP49313); Cardiolipin Biosynthesis CL(i-12:0/18:2(9Z,11Z)/i-16:0/i-18:0) (SMP49314); Cardiolipin Biosynthesis CL(i-12:0/18:2(9Z,11Z)/i-16:0/i-19:0) (SMP49315); Cardiolipin Biosynthesis CL(i-12:0/18:2(9Z,11Z)/i-16:0/i-20:0) (SMP49316); Cardiolipin Biosynthesis CL(i-12:0/18:2(9Z,11Z)/i-16:0/i-21:0) (SMP49317); Cardiolipin Biosynthesis CL(i-12:0/18:2(9Z,11Z)/i-16:0/i-22:0) (SMP49318); Cardiolipin Biosynthesis CL(i-12:0/18:2(9Z,11Z)/i-16:0/i-24:0) (SMP49319); Cardiolipin Biosynthesis CL(i-12:0/18:2(9Z,11Z)/i-17:0/18:2(9Z,11Z)) (SMP49320); Cardiolipin Biosynthesis CL(i-12:0/18:2(9Z,11Z)/i-17:0/a-13:0) (SMP49321); Cardiolipin Biosynthesis CL(i-12:0/18:2(9Z,11Z)/i-17:0/a-15:0) (SMP49322); Cardiolipin Biosynthesis CL(i-12:0/18:2(9Z,11Z)/i-17:0/a-17:0) (SMP49323); Cardiolipin Biosynthesis CL(i-12:0/18:2(9Z,11Z)/i-17:0/a-21:0) (SMP49324); Cardiolipin Biosynthesis CL(i-12:0/18:2(9Z,11Z)/i-17:0/a-25:0) (SMP49325); Cardiolipin Biosynthesis CL(i-12:0/18:2(9Z,11Z)/i-17:0/i-12:0) (SMP49326); Cardiolipin Biosynthesis CL(i-12:0/18:2(9Z,11Z)/i-17:0/i-13:0) (SMP49327); Cardiolipin Biosynthesis CL(i-12:0/18:2(9Z,11Z)/i-17:0/i-14:0) (SMP49328); Cardiolipin Biosynthesis CL(i-12:0/18:2(9Z,11Z)/i-17:0/i-15:0) (SMP49329); Cardiolipin Biosynthesis CL(i-12:0/18:2(9Z,11Z)/i-17:0/i-16:0) (SMP49330); Cardiolipin Biosynthesis CL(i-12:0/18:2(9Z,11Z)/i-17:0/i-17:0) (SMP49331); Cardiolipin Biosynthesis CL(i-12:0/18:2(9Z,11Z)/i-17:0/i-18:0) (SMP49332); Cardiolipin Biosynthesis CL(i-12:0/18:2(9Z,11Z)/i-17:0/i-19:0) (SMP49333); Cardiolipin Biosynthesis CL(i-12:0/18:2(9Z,11Z)/i-17:0/i-20:0) (SMP49334); Cardiolipin Biosynthesis CL(i-12:0/18:2(9Z,11Z)/i-17:0/i-21:0) (SMP49335); Cardiolipin Biosynthesis CL(i-12:0/18:2(9Z,11Z)/i-17:0/i-22:0) (SMP49336); Cardiolipin Biosynthesis CL(i-12:0/18:2(9Z,11Z)/i-17:0/i-24:0) (SMP49337); Cardiolipin Biosynthesis CL(i-12:0/18:2(9Z,11Z)/i-18:0/18:2(9Z,11Z)) (SMP49338); Cardiolipin Biosynthesis CL(i-12:0/18:2(9Z,11Z)/i-18:0/a-13:0) (SMP49339); Cardiolipin Biosynthesis CL(i-12:0/18:2(9Z,11Z)/i-18:0/a-15:0) (SMP49340); Cardiolipin Biosynthesis CL(i-12:0/18:2(9Z,11Z)/i-18:0/a-17:0) (SMP49341); Cardiolipin Biosynthesis CL(i-12:0/18:2(9Z,11Z)/i-18:0/a-21:0) (SMP49342); Cardiolipin Biosynthesis CL(i-12:0/18:2(9Z,11Z)/i-18:0/a-25:0) (SMP49343); Cardiolipin Biosynthesis CL(i-12:0/18:2(9Z,11Z)/i-18:0/i-12:0) (SMP49344); Cardiolipin Biosynthesis CL(i-12:0/18:2(9Z,11Z)/i-18:0/i-13:0) (SMP49345); Cardiolipin Biosynthesis CL(i-12:0/18:2(9Z,11Z)/i-18:0/i-14:0) (SMP49346); Cardiolipin Biosynthesis CL(i-12:0/18:2(9Z,11Z)/i-18:0/i-15:0) (SMP49347); Cardiolipin Biosynthesis CL(i-12:0/18:2(9Z,11Z)/i-18:0/i-16:0) (SMP49348); Cardiolipin Biosynthesis CL(i-12:0/18:2(9Z,11Z)/i-18:0/i-17:0) (SMP49349); Cardiolipin Biosynthesis CL(i-12:0/18:2(9Z,11Z)/i-18:0/i-18:0) (SMP49350); Cardiolipin Biosynthesis CL(i-12:0/18:2(9Z,11Z)/i-18:0/i-19:0) (SMP49351); Cardiolipin Biosynthesis CL(i-12:0/18:2(9Z,11Z)/i-18:0/i-20:0) (SMP49352); Cardiolipin Biosynthesis CL(i-12:0/18:2(9Z,11Z)/i-18:0/i-21:0) (SMP49353); Cardiolipin Biosynthesis CL(i-12:0/18:2(9Z,11Z)/i-18:0/i-22:0) (SMP49354); Cardiolipin Biosynthesis CL(i-12:0/18:2(9Z,11Z)/i-18:0/i-24:0) (SMP49355); Cardiolipin Biosynthesis CL(i-12:0/18:2(9Z,11Z)/i-19:0/18:2(9Z,11Z)) (SMP49356); Cardiolipin Biosynthesis CL(i-12:0/18:2(9Z,11Z)/i-19:0/a-13:0) (SMP49357); Cardiolipin Biosynthesis CL(i-12:0/18:2(9Z,11Z)/i-19:0/a-15:0) (SMP49358); Cardiolipin Biosynthesis CL(i-12:0/18:2(9Z,11Z)/i-19:0/a-17:0) (SMP49359); Cardiolipin Biosynthesis CL(i-12:0/18:2(9Z,11Z)/i-19:0/a-21:0) (SMP49360); Cardiolipin Biosynthesis CL(i-12:0/18:2(9Z,11Z)/i-19:0/a-25:0) (SMP49361); Cardiolipin Biosynthesis CL(i-12:0/18:2(9Z,11Z)/i-19:0/i-12:0) (SMP49362); Cardiolipin Biosynthesis CL(i-12:0/18:2(9Z,11Z)/i-19:0/i-13:0) (SMP49363); Cardiolipin Biosynthesis CL(i-12:0/18:2(9Z,11Z)/i-19:0/i-14:0) (SMP49364); Cardiolipin Biosynthesis CL(i-12:0/18:2(9Z,11Z)/i-19:0/i-15:0) (SMP49365); Cardiolipin Biosynthesis CL(i-12:0/18:2(9Z,11Z)/i-19:0/i-16:0) (SMP49366); Cardiolipin Biosynthesis CL(i-12:0/18:2(9Z,11Z)/i-19:0/i-17:0) (SMP49367); Cardiolipin Biosynthesis CL(i-12:0/18:2(9Z,11Z)/i-19:0/i-18:0) (SMP49368); Cardiolipin Biosynthesis CL(i-12:0/18:2(9Z,11Z)/i-19:0/i-19:0) (SMP49369); Cardiolipin Biosynthesis CL(i-12:0/18:2(9Z,11Z)/i-19:0/i-20:0) (SMP49370); Cardiolipin Biosynthesis CL(i-12:0/18:2(9Z,11Z)/i-19:0/i-21:0) (SMP49371); Cardiolipin Biosynthesis CL(i-12:0/18:2(9Z,11Z)/i-19:0/i-22:0) (SMP49372); Cardiolipin Biosynthesis CL(i-12:0/18:2(9Z,11Z)/i-19:0/i-24:0) (SMP49373); Cardiolipin Biosynthesis CL(i-12:0/18:2(9Z,11Z)/i-20:0/18:2(9Z,11Z)) (SMP49374); Cardiolipin Biosynthesis CL(i-12:0/18:2(9Z,11Z)/i-20:0/a-13:0) (SMP49375); Cardiolipin Biosynthesis CL(i-12:0/18:2(9Z,11Z)/i-20:0/a-15:0) (SMP49376); Cardiolipin Biosynthesis CL(i-12:0/18:2(9Z,11Z)/i-20:0/a-17:0) (SMP49377); Cardiolipin Biosynthesis CL(i-12:0/18:2(9Z,11Z)/i-20:0/a-21:0) (SMP49378); Cardiolipin Biosynthesis CL(i-12:0/18:2(9Z,11Z)/i-20:0/a-25:0) (SMP49379); Cardiolipin Biosynthesis CL(i-12:0/18:2(9Z,11Z)/i-20:0/i-12:0) (SMP49380); Cardiolipin Biosynthesis CL(i-12:0/18:2(9Z,11Z)/i-20:0/i-13:0) (SMP49381); Cardiolipin Biosynthesis CL(i-12:0/18:2(9Z,11Z)/i-20:0/i-14:0) (SMP49382); Cardiolipin Biosynthesis CL(i-12:0/18:2(9Z,11Z)/i-20:0/i-15:0) (SMP49383); Cardiolipin Biosynthesis CL(i-12:0/18:2(9Z,11Z)/i-20:0/i-16:0) (SMP49384); Cardiolipin Biosynthesis CL(i-12:0/18:2(9Z,11Z)/i-20:0/i-17:0) (SMP49385); Cardiolipin Biosynthesis CL(i-12:0/18:2(9Z,11Z)/i-20:0/i-18:0) (SMP49386); Cardiolipin Biosynthesis CL(i-12:0/18:2(9Z,11Z)/i-20:0/i-19:0) (SMP49387); Cardiolipin Biosynthesis CL(i-12:0/18:2(9Z,11Z)/i-20:0/i-20:0) (SMP49388); Cardiolipin Biosynthesis CL(i-12:0/18:2(9Z,11Z)/i-20:0/i-21:0) (SMP49389); Cardiolipin Biosynthesis CL(i-12:0/18:2(9Z,11Z)/i-20:0/i-22:0) (SMP49390); Cardiolipin Biosynthesis CL(i-12:0/18:2(9Z,11Z)/i-20:0/i-24:0) (SMP49391); Cardiolipin Biosynthesis CL(i-12:0/18:2(9Z,11Z)/i-21:0/18:2(9Z,11Z)) (SMP49392); Cardiolipin Biosynthesis CL(i-12:0/18:2(9Z,11Z)/i-21:0/a-13:0) (SMP49393); Cardiolipin Biosynthesis CL(i-12:0/18:2(9Z,11Z)/i-21:0/a-15:0) (SMP49394); Cardiolipin Biosynthesis CL(i-12:0/18:2(9Z,11Z)/i-21:0/a-17:0) (SMP49395); Cardiolipin Biosynthesis CL(i-12:0/18:2(9Z,11Z)/i-21:0/a-21:0) (SMP49396); Cardiolipin Biosynthesis CL(i-12:0/18:2(9Z,11Z)/i-21:0/a-25:0) (SMP49397); Cardiolipin Biosynthesis CL(i-12:0/18:2(9Z,11Z)/i-21:0/i-12:0) (SMP49398); Cardiolipin Biosynthesis CL(i-12:0/18:2(9Z,11Z)/i-21:0/i-13:0) (SMP49399); Cardiolipin Biosynthesis CL(i-12:0/18:2(9Z,11Z)/i-21:0/i-14:0) (SMP49400); Cardiolipin Biosynthesis CL(i-12:0/18:2(9Z,11Z)/i-21:0/i-15:0) (SMP49401); Cardiolipin Biosynthesis CL(i-12:0/18:2(9Z,11Z)/i-21:0/i-16:0) (SMP49402); Cardiolipin Biosynthesis CL(i-12:0/18:2(9Z,11Z)/i-21:0/i-17:0) (SMP49403); Cardiolipin Biosynthesis CL(i-12:0/18:2(9Z,11Z)/i-21:0/i-18:0) (SMP49404); Cardiolipin Biosynthesis CL(i-12:0/18:2(9Z,11Z)/i-21:0/i-19:0) (SMP49405); Cardiolipin Biosynthesis CL(i-12:0/18:2(9Z,11Z)/i-21:0/i-20:0) (SMP49406); Cardiolipin Biosynthesis CL(i-12:0/18:2(9Z,11Z)/i-21:0/i-21:0) (SMP49407); Cardiolipin Biosynthesis CL(i-12:0/18:2(9Z,11Z)/i-21:0/i-22:0) (SMP49408); Cardiolipin Biosynthesis CL(i-12:0/18:2(9Z,11Z)/i-21:0/i-24:0) (SMP49409); Cardiolipin Biosynthesis CL(i-12:0/18:2(9Z,11Z)/i-22:0/18:2(9Z,11Z)) (SMP49410); Cardiolipin Biosynthesis CL(i-12:0/18:2(9Z,11Z)/i-22:0/a-13:0) (SMP49411); Cardiolipin Biosynthesis CL(i-12:0/18:2(9Z,11Z)/i-22:0/a-15:0) (SMP49412); Cardiolipin Biosynthesis CL(i-12:0/18:2(9Z,11Z)/i-22:0/a-17:0) (SMP49413); Cardiolipin Biosynthesis CL(i-12:0/18:2(9Z,11Z)/i-22:0/a-21:0) (SMP49414); Cardiolipin Biosynthesis CL(i-12:0/18:2(9Z,11Z)/i-22:0/a-25:0) (SMP49415); Cardiolipin Biosynthesis CL(i-12:0/18:2(9Z,11Z)/i-22:0/i-12:0) (SMP49416); Cardiolipin Biosynthesis CL(i-12:0/18:2(9Z,11Z)/i-22:0/i-13:0) (SMP49417); Cardiolipin Biosynthesis CL(i-12:0/18:2(9Z,11Z)/i-22:0/i-14:0) (SMP49418); Cardiolipin Biosynthesis CL(i-12:0/18:2(9Z,11Z)/i-22:0/i-15:0) (SMP49419); Cardiolipin Biosynthesis CL(i-12:0/18:2(9Z,11Z)/i-22:0/i-16:0) (SMP49420); Cardiolipin Biosynthesis CL(i-12:0/18:2(9Z,11Z)/i-22:0/i-17:0) (SMP49421); Cardiolipin Biosynthesis CL(i-12:0/18:2(9Z,11Z)/i-22:0/i-18:0) (SMP49422); Cardiolipin Biosynthesis CL(i-12:0/18:2(9Z,11Z)/i-22:0/i-19:0) (SMP49423); Cardiolipin Biosynthesis CL(i-12:0/18:2(9Z,11Z)/i-22:0/i-20:0) (SMP49424); Cardiolipin Biosynthesis CL(i-12:0/18:2(9Z,11Z)/i-22:0/i-21:0) (SMP49425); Cardiolipin Biosynthesis CL(i-12:0/18:2(9Z,11Z)/i-22:0/i-22:0) (SMP49426); Cardiolipin Biosynthesis CL(i-12:0/18:2(9Z,11Z)/i-22:0/i-24:0) (SMP49427); Cardiolipin Biosynthesis CL(i-12:0/18:2(9Z,11Z)/i-24:0/18:2(9Z,11Z)) (SMP49428); Cardiolipin Biosynthesis CL(i-12:0/18:2(9Z,11Z)/i-24:0/a-13:0) (SMP49429); Cardiolipin Biosynthesis CL(i-12:0/18:2(9Z,11Z)/i-24:0/a-15:0) (SMP49430); Cardiolipin Biosynthesis CL(i-12:0/18:2(9Z,11Z)/i-24:0/a-17:0) (SMP49431); Cardiolipin Biosynthesis CL(i-12:0/18:2(9Z,11Z)/i-24:0/a-21:0) (SMP49432); Cardiolipin Biosynthesis CL(i-12:0/18:2(9Z,11Z)/i-24:0/a-25:0) (SMP49433); Cardiolipin Biosynthesis CL(i-12:0/18:2(9Z,11Z)/i-24:0/i-12:0) (SMP49434); Cardiolipin Biosynthesis CL(i-12:0/18:2(9Z,11Z)/i-24:0/i-13:0) (SMP49435); Cardiolipin Biosynthesis CL(i-12:0/18:2(9Z,11Z)/i-24:0/i-14:0) (SMP49436); Cardiolipin Biosynthesis CL(i-12:0/18:2(9Z,11Z)/i-24:0/i-15:0) (SMP49437); Cardiolipin Biosynthesis CL(i-12:0/18:2(9Z,11Z)/i-24:0/i-16:0) (SMP49438); Cardiolipin Biosynthesis CL(i-12:0/18:2(9Z,11Z)/i-24:0/i-17:0) (SMP49439); Cardiolipin Biosynthesis CL(i-12:0/18:2(9Z,11Z)/i-24:0/i-18:0) (SMP49440); Cardiolipin Biosynthesis CL(i-12:0/18:2(9Z,11Z)/i-24:0/i-19:0) (SMP49441); Cardiolipin Biosynthesis CL(i-12:0/18:2(9Z,11Z)/i-24:0/i-20:0) (SMP49442); Cardiolipin Biosynthesis CL(i-12:0/18:2(9Z,11Z)/i-24:0/i-21:0) (SMP49443)